One subsystem of AGORA2 Bacillus thuringiensis HD 789, a genome-scale metabolic model of Bacillus thuringiensis HD 789, version 2.01: 10 reactions and 13 genes.

1. glutamate-1-semialdehyde aminotransferase, EC 5.4.3.8
   L-Glutamate 1-semialdehyde <-> 5-Amino-4-oxopentanoate  (cytosol)
   Genes: BTF1_RS20490 or BTF1_RS00355
   MetaNetX MNXR2422

2. Porphobilinogen Synthase, EC 4.2.1.24
   2 5-Amino-4-oxopentanoate -> 2 H2O + H+ + Porphobilinogen  (cytosol)
   Genes: BTF1_RS20495
   Rhea 24067; KEGG R00036; MetaNetX MNXR103095

3. Hydroxymethylbilane Synthase, EC 2.5.1.61, 4.3.1.8
   H2O + 4 Porphobilinogen -> Hydroxymethylbilane + 4 Ammonium  (cytosol)
   Genes: BTF1_RS20505
   Rhea 13188; KEGG R00084; MetaNetX MNXR100658

4. Uroporphyrinogen-Iii Synthase, EC 4.2.1.75
   Hydroxymethylbilane -> H2O + Uroporphyrinogen III  (cytosol)
   Genes: BTF1_RS08100 or BTF1_RS20500
   KEGG R03165; MetaNetX MNXR105139

5. Uroporphyrinogen Decarboxylase (Uroporphyrinogen Iii), EC 4.1.1.37
   4 H+ + Uroporphyrinogen III -> 4 CO2 + Coproporphyrinogen III  (cytosol)
   Genes: BTF1_RS03150
   KEGG R03197; MetaNetX MNXR105140

6. Coproporphyrinogen Oxidase (O2 Required), EC 1.3.3.3
   Coproporphyrinogen III + 2 H+ + O2 -> 2 CO2 + 2 H2O + Protoporphyrinogen IX  (cytosol)
   Genes: BTF1_RS19780
   Rhea 18260; KEGG R03220; MetaNetX MNXR96880

7. protoporphyrin hydrolase, EC 1.3.3.4
   3 O2 + 2 Protoporphyrinogen IX -> 6 H2O + 2 Protoporphyrin  (cytosol)
   Genes: BTF1_RS03160 or BTF1_RS09140
   MetaNetX MNXR69777

8. Ferrochelatase, Cytosol
   Fe2+ + Protoporphyrin -> 2 H+ + Protoheme  (cytosol)
   Genes: BTF1_RS03155 or BTF1_RS03510
   MetaNetX MNXR70157

9. Heme O synthase, EC 2.5.1.-
   Farnesyl diphosphate + H2O + Protoheme -> Heme O + Diphosphate  (cytosol)
   Genes: BTF1_RS17645
   MetaNetX MNXR83103

10. uroporphyrinogen decarboxylase (uroporphyrinogen I), EC 4.1.1.37
   UroporphyrinogenI + 4 H+ -> 4 CO2 + Coproporphyrinogen I  (cytosol)
   Genes: BTF1_RS03150
   MetaNetX MNXR5289

Subsystem: Heme synthesis